One subsystem of The Consensus Genome-Scale Metabolic Model of Yeast (hongzhonglu/digital_cell_course), a genome-scale metabolic model of Saccharomyces cerevisiae S288C: 9 reactions and 53 genes.

1. ATP synthase, EC 3.6.3.14
   ADP [mitochondrion] + 3 H+ [cytoplasm] + phosphate [mitochondrion] -> ATP [mitochondrion] + 2 H+ [mitochondrion] + H2O [mitochondrion]
   Genes: ATP8 and ATP6 and OLI1 and ATP1 and ATP3 and ATP16 and ATP5 and ATP17 and ATP2 and ATP7 and ATP14 and ATP18 and ATP4 and ATP15 and TIM11 and ATP20 and ATP19
   Evidence: PMID 6223276, 10576729
   MetaNetX MNXR96136

2. inorganic diphosphatase, EC 3.6.1.1
   diphosphate + H2O -> H+ + 2 phosphate  (cytoplasm)
   Genes: IPP1
   Evidence: PMID 8224193
   KEGG R00004; MetaNetX MNXR100808

3. inorganic diphosphatase, EC 3.6.1.1
   diphosphate + H2O -> H+ + 2 phosphate  (mitochondrion)
   Genes: PPA2
   Evidence: PMID 1648084
   KEGG R00004; MetaNetX MNXR100808

4. NADH dehydrogenase, cytosolic/mitochondrial, EC 1.6.5.9
   H+ [cytoplasm] + NADH [cytoplasm] + ubiquinone-6 [mitochondrion] -> NAD [cytoplasm] + ubiquinol-6 [mitochondrion]
   Genes: NDE2 or NDE1
   Evidence: PMID 9733747
   MetaNetX MNXR101868

5. NADH:ubiquinone oxidoreductase, EC 1.6.5.9
   H+ + NADH + ubiquinone-6 -> NAD + ubiquinol-6  (mitochondrion)
   Genes: NDI1
   MetaNetX MNXR101869

6. polyphosphate polymerase, c, EC 2.7.4.1
   2 ATP [cytoplasm] + H2O [cytoplasm] -> 2 ADP [cytoplasm] + H+ [cytoplasm] + polyphosphate [vacuole]
   Genes: VTC4
   KEGG R02184
   Note: Volatile esters and polyphosphate curation (PR #337)

7. ferrocytochrome-c:oxygen oxidoreductase, EC 1.9.3.1
   ferrocytochrome c [mitochondrion] + 1.266 H+ [mitochondrion] + 0.25 oxygen [mitochondrion] -> ferricytochrome c [mitochondrion] + 0.633 H+ [cytoplasm] + 0.5 H2O [mitochondrion]
   Genes: (COX1 and COX2 and COX3 and COX9 and CYC7 and COX4 and COX13 and COX6 and COX5B and COX12 and COX8 and COX7) or (COX1 and COX2 and COX3 and COX9 and CYC7 and COX4 and COX13 and COX6 and COX12 and COX8 and COX7 and COX5A) or (COX1 and COX2 and COX3 and COX9 and COX4 and COX13 and COX6 and COX5B and CYC1 and COX12 and COX8 and COX7) or (COX1 and COX2 and COX3 and COX9 and COX4 and COX13 and COX6 and CYC1 and COX12 and COX8 and COX7 and COX5A) or (COX1 and COX2 and COX3 and COX9 and COX23 and COX20 and COX18 and COX16 and COX11 and COX19)
   Evidence: PMID 21964735
   KEGG R00081; MetaNetX MNXR138955
   Note: MetaNetX ID curated (PR #220)

8. ubiquinol:ferricytochrome c reductase, EC 1.10.2.2
   2 ferricytochrome c [mitochondrion] + 1.266 H+ [mitochondrion] + ubiquinol-6 [mitochondrion] -> 2 ferrocytochrome c [mitochondrion] + 2.532 H+ [cytoplasm] + ubiquinone-6 [mitochondrion]
   Genes: (COB and COR1 and QCR7 and RIP1 and CYC7 and QCR6 and QCR9 and QCR10 and QCR8 and CYT1 and QCR2) or (COB and COR1 and QCR7 and RIP1 and QCR6 and QCR9 and QCR10 and QCR8 and CYC1 and CYT1 and QCR2)

9. thiosulfate:ferricytochrome-c oxidoreductase, EC 1.8.2.2
   2 ferricytochrome c [mitochondrion] + 2 thiosulfate [cytoplasm] <-> 2 ferrocytochrome c [mitochondrion] + tetrathionate [cytoplasm]
   KEGG R00029; MetaNetX MNXR138952
   Note: added after the Biolog update (PR #149); R00029;tetrathionate_S Source | MetaNetX ID curated (PR #220) | KEGG ID curated (PR #220) | model.S(2597,3743) curated (PR #222) | model.S(2598,3743) curated (PR #222)

Subsystem: Oxidative phosphorylation